Nwino SBML fbc format (chaplenf/microBiome-v2.1): Peptidoglycan biosynthesis
Organism: an organism or community that the file does not name
6 reactions and 4 genes.
The model file names no subsystems; reactions are grouped by the subsystem or pathway that their identifiers have in BiGG, VMH, KEGG or MetaCyc, so a group may be only a fragment of its pathway.

1. Undecaprenyl-diphosphate phosphohydrolase (rxn03901), EC 3.6.1.27
   H2O + Bactoprenyl diphosphate → Phosphate + H+ + Undecaprenylphosphate  (cytosol)
   Genes: peg__SBML_DOT__635 [peg_._635]

2. UDPMurAc(oyl-L-Ala-D-gamma-Glu-L-Lys-D-Ala-D-Ala):undecaprenyl- (rxn03904), EC 2.7.8.13
   Undecaprenylphosphate + UDP-N-acetylmuramoyl-L-alanyl-D-glutamyl-6-carboxy-L-lysyl-D-alanyl- D-alanine ⇌ UMP + Undecaprenyl-diphospho-N-acetylmuramoyl-L-alanyl-D-glutamyl-meso-2-6-diaminopimeloyl-D-alanyl-D-alanine  (cytosol)
   Genes: peg__SBML_DOT__867 [peg_._867]

3. UDPMurAc(oyl-L-Ala-D-gamma-Glu-L-Lys-D-Ala-D-Ala):undecaprenyl- (rxn03903), EC 2.7.8.13
   Undecaprenylphosphate + UDPMurAc(oyl-L-Ala-D-gamma-Glu-L-Lys-D-Ala-D-Ala) ⇌ UMP + MurAc(oyl-L-Ala-D-gamma-Glu-L-Lys-D-Ala-D-Ala)-diphospho- undecaprenol  (cytosol)
   Genes: peg__SBML_DOT__867 [peg_._867]

4. UDP-N-acetylglucosamine-N-acetylmuramyl-(pentapeptide)pyrophosphoryl-undecaprenol N-acetylglucosamine transferase (rxn03933), EC 2.4.1.227
   UDP-N-acetylglucosamine + MurAc(oyl-L-Ala-D-gamma-Glu-L-Lys-D-Ala-D-Ala)-diphospho- undecaprenol ⇌ UDP + Undecaprenyl-diphospho-N-acetylmuramoyl-(N-acetylglucosamine)-L-alanyl-gamma-D-glutamyl-L-lysyl-D-alanyl-D-alanine  (cytosol)
   Genes: peg__SBML_DOT__2901 [peg_._2901]

5. Undecaprenyl-diphospho-N-acetylmuramoyl-(N-acetylglucosamine)- (rxn03407), EC 6.3.5.-
   ATP + NH3 + Undecaprenyl-diphospho-N-acetylmuramoyl-(N-acetylglucosamine)-L-alanyl-gamma-D-glutamyl-L-lysyl-D-alanyl-D-alanine → ADP + Phosphate + H+ + Undecaprenyl-diphospho-N-acetylmuramoyl-(N-acetylglucosamine)-L-alanyl-D-isoglutaminyl-L-lysyl-D-alanyl-D-alanine  (cytosol)
   Genes: peg__SBML_DOT__1106 [peg_._1106]

6. UDP-N-acetylglucosamine-N-acetylmuramyl-(pentapeptide)pyrophosphoryl-undecaprenol N-acetylglucosamine transferase (rxn03408), EC 2.4.1.227
   UDP-N-acetylglucosamine + Undecaprenyl-diphospho-N-acetylmuramoyl-L-alanyl-D-glutamyl-meso-2-6-diaminopimeloyl-D-alanyl-D-alanine ⇌ UDP + Undecaprenyl-diphospho-N-acetylmuramoyl--N-acetylglucosamine-L-ala-D-glu-meso-2-6-diaminopimeloyl-D-ala-D-ala  (cytosol)
   Genes: peg__SBML_DOT__2901 [peg_._2901]

Genes: peg__SBML_DOT__867, peg__SBML_DOT__2901, peg__SBML_DOT__1106, peg__SBML_DOT__635